One subsystem of SRR9220259.asm1 (Gibbons-Lab/2021_microbiome_course_data), a genome-scale metabolic model of an organism or community that the file does not name: 3 reactions and 11 genes.
The model file names no subsystems; reactions are grouped by the subsystem or pathway that their identifiers have in BiGG, VMH, KEGG or MetaCyc, so a group may be only a fragment of its pathway.

1. HYDA1
   Hydrogen [extracellular space] + 2 H+ [cytosol] + Menaquinone 6 [cytosol] -> 2 H+ [extracellular space] + Menaquinol 6 [cytosol]
   Genes: k141_195_151 and k141_195_153 and k141_195_154
   MetaNetX MNXR100758

2. NADPHQR
   H+ + Menaquinone 6 + Nicotinamide adenine dinucleotide phosphate - reduced -> Menaquinol 6 + Nicotinamide adenine dinucleotide phosphate  (cytosol)
   Genes: k141_52_54
   MetaNetX MNXR101890

3. NDH 1
   3 H+ [cytosol] + Menaquinone 6 [cytosol] + Nicotinamide adenine dinucleotide phosphate - reduced [cytosol] -> 2 H+ [extracellular space] + Menaquinol 6 [cytosol] + Nicotinamide adenine dinucleotide phosphate [cytosol]
   Genes: k141_96_100 and k141_96_88 and k141_96_89 and k141_96_90 and k141_96_94 and k141_96_98 and k141_96_99
   MetaNetX MNXR101927

Subsystem: Respiratory chain